# Fructose and mannose metabolism - Bacillus sp. DU-106
KEGG pathway bacd00051
Organism: Bacillus sp. DU-106 (Prokaryotes > Bacteria > Bacilli > Bacillus)
Derived from the reference map by orthology, which does not show that the pathway is active here.
Only part of this genome's gene assignments is listed here.
Class: Metabolism > Carbohydrate metabolism

[Reactions]
* D-Fructose 6-phosphate => D-Fructose 1,6-bisphosphate. ATP + D-Fructose 6-phosphate <=> ADP + D-Fructose 1,6-bisphosphate (R00756, EC 2.7.1.11). Catalysed by 6-phosphofructokinase 1: pfkA (C3Y97_23870).
* D-Fructose 1,6-bisphosphate => D-Fructose 6-phosphate. D-Fructose 1,6-bisphosphate + H2O <=> D-Fructose 6-phosphate + Orthophosphate (R00762, EC 3.1.3.11). Catalysed by fructose-1,6-bisphosphatase II: glpX (C3Y97_25825), glpX (C3Y97_27605).
* D-Fructose 1-phosphate => D-Fructose 1,6-bisphosphate. ATP + D-Fructose 1-phosphate <=> ADP + D-Fructose 1,6-bisphosphate (R13203, EC 2.7.1.56). Catalysed by 1-phosphofructokinase: pfkB (C3Y97_19300).
